Biosynthesis of cofactors - Infirmifilum uzonense
KEGG pathway thf01240
Organism: Infirmifilum uzonense (Prokaryotes > Archaea > Thermoproteota > Infirmifilum)
Derived from the reference map by orthology, which does not show that the pathway is active here.
Class: Pathway map

Molybdenum cofactor biosynthesis, GTP => molybdenum cofactor (module M00880, complete in this genome):
Step 1: GTP => (8S)-3',8-Cyclo-7,8-dihydroguanosine 5'-triphosphate. GTP + S-Adenosyl-L-methionine + Reduced acceptor <=> (8S)-3',8-Cyclo-7,8-dihydroguanosine 5'-triphosphate + 5'-Deoxyadenosine + L-Methionine + Acceptor (R09394, EC 4.1.99.22). Catalysed by GTP 3',8-cyclase: MA03_06625.
Step 2: (8S)-3',8-Cyclo-7,8-dihydroguanosine 5'-triphosphate => Precursor Z. (8S)-3',8-Cyclo-7,8-dihydroguanosine 5'-triphosphate + H2O <=> Precursor Z + Diphosphate (R11372, EC 4.6.1.17). Catalysed by cyclic pyranopterin monophosphate synthase: MA03_08425.
Step 3: Precursor Z => Molybdopterin. Precursor Z + 2 Thiocarboxy-[sulfur-carrier protein] <=> Molybdopterin + 2 Sulfur-carrier protein (R09395, EC 2.8.1.12). Catalysed by MoaE-MoaD fusion protein: MA03_08420.
Step 4: Molybdopterin => Adenylated molybdopterin. ATP + Molybdopterin <=> Diphosphate + Adenylated molybdopterin (R09726, EC 2.7.7.75). Catalysed by molybdopterin adenylyltransferase: MA03_08430.
Step 5: Adenylated molybdopterin => Molybdoenzyme molybdenum cofactor. Adenylated molybdopterin + Molybdate <=> Molybdoenzyme molybdenum cofactor + AMP + H2O (R09735, EC 2.10.1.1). Catalysed by molybdopterin molybdotransferase: MA03_04480.

Pyrimidine ribonucleotide biosynthesis, UMP => UDP/UTP,CDP/CTP (module M00052, partly present):
Step 1: UMP <=> UDP. ATP + UMP <=> ADP + UDP (R00158, EC 2.7.4.22). Catalysed by uridylate kinase: MA03_07010.
Step 2: UDP <=> UTP. Reaction R00156. No gene is listed for this step.
Step 3: UTP => CTP. ATP + UTP + Ammonia <=> ADP + Orthophosphate + CTP (R00571, EC 6.3.4.2). Catalysed by CTP synthase: MA03_04040. Alternatively: ATP + UTP + L-Glutamine + H2O <=> ADP + Orthophosphate + CTP + L-Glutamate (R00573, EC 6.3.4.2). Catalysed by CTP synthase: MA03_04040.
Step 4: CTP <=> CDP. Reaction R00570. No gene is listed for this step.

Further reactions:
  (1R,6R)-6-Hydroxy-2-succinylcyclohexa-2,4-diene-1-carboxylate => 2-Succinylbenzoate. 2-Succinylbenzoate + H2O <=> (1R,6R)-6-Hydroxy-2-succinylcyclohexa-2,4-diene-1-carboxylate (R04031, EC 4.2.1.113). Catalysed by o-succinylbenzoate synthase: MA03_00210.
  L-Glutamate => L-Glutamyl-tRNA(Glu). tRNA(Glu) + L-Glutamate + ATP <=> L-Glutamyl-tRNA(Glu) + Diphosphate + AMP (R05578, EC 6.1.1.17). Catalysed by glutamyl-tRNA synthetase: MA03_05535.
  3-Ketoglutaryl-[acp] methyl ester => 3-Hydroxyglutaryl-[acp] methyl ester. 3-Ketoglutaryl-[acp] methyl ester + NADPH + H+ <=> 3-Hydroxyglutaryl-[acp] methyl ester + NADP+ (R10116, EC 1.1.1.100). Catalysed by 3-oxoacyl-[acyl-carrier protein] reductase: MA03_01880.
  3-Ketopimeloyl-[acp] methyl ester => 3-Hydroxypimeloyl-[acp] methyl ester. 3-Ketopimeloyl-[acp] methyl ester + NADPH + H+ <=> 3-Hydroxypimeloyl-[acp] methyl ester + NADP+ (R10120, EC 1.1.1.100). Catalysed by 3-oxoacyl-[acyl-carrier protein] reductase: MA03_01880.
  Adenylyl-[sulfur-carrier protein] => Thiocarboxy-[sulfur-carrier protein]. [Enzyme]-S-sulfanylcysteine + Adenylyl-[sulfur-carrier protein] + Reduced acceptor <=> AMP + Thiocarboxy-[sulfur-carrier protein] + [Enzyme]-cysteine + Acceptor (R07461, EC 2.8.1.4). Catalysed by tRNA uracil 4-sulfurtransferase: MA03_08310.
  Thiamin monophosphate => Thiamin diphosphate. ATP + Thiamin monophosphate <=> ADP + Thiamin diphosphate (R00617, EC 2.7.4.16). Catalysed by thiamine-monophosphate kinase: MA03_06765.
  1,4-Dihydroxy-2-naphthoate + all-trans-Polyprenyl diphosphate => Demethylmenaquinol. all-trans-Polyprenyl diphosphate + 1,4-Dihydroxy-2-naphthoate <=> Demethylmenaquinol + Diphosphate + CO2 (R10757, EC 2.5.1.74). Catalysed by 1,4-dihydroxy-2-naphthoate polyprenyltransferase: MA03_03670.
  Demethylmenaquinol => Menaquinol. Demethylmenaquinol + S-Adenosyl-L-methionine <=> Menaquinol + S-Adenosyl-L-homocysteine (R09736, EC 2.1.1.163). Catalysed by demethylmenaquinone methyltransferase / 2-methoxy-6-polyprenyl-1,4-benzoquinol methylase: MA03_00895.
  4-Hydroxy-3-polyprenylbenzoate => 2-Polyprenylphenol. 2-Polyprenylphenol + CO2 <=> 4-Hydroxy-3-polyprenylbenzoate (R04985, EC 4.1.1.98). Catalysed by 4-hydroxy-3-polyprenylbenzoate decarboxylase: MA03_01020.
  2-Methoxy-6-all-trans-polyprenyl-1,4-benzoquinol => 5-Methoxy-2-methyl-3-(all-trans-polyprenyl)benzene-1,4-diol. S-Adenosyl-L-methionine + 2-Methoxy-6-all-trans-polyprenyl-1,4-benzoquinol <=> S-Adenosyl-L-homocysteine + 5-Methoxy-2-methyl-3-(all-trans-polyprenyl)benzene-1,4-diol (R09737, EC 2.1.1.201). Catalysed by demethylmenaquinone methyltransferase / 2-methoxy-6-polyprenyl-1,4-benzoquinol methylase: MA03_00895.
  Deamino-NAD+ => NAD+. ATP + Deamino-NAD+ + Ammonia <=> AMP + Diphosphate + NAD+ (R00189, EC 6.3.1.5). Catalysed by NAD+ synthase: MA03_04520.
  D-Mannose 1-phosphate => GDP-mannose. GTP + D-Mannose 1-phosphate <=> Diphosphate + GDP-mannose (R00885, EC 2.7.7.13). Catalysed by mannose-1-phosphate guanylyltransferase: MA03_00910.
  D-Glucose 1-phosphate => UDP-glucose. UTP + D-Glucose 1-phosphate <=> Diphosphate + UDP-glucose (R00289, EC 2.7.7.9). Catalysed by UTP--glucose-1-phosphate uridylyltransferase: MA03_01480.
  (R)-Pantoate => (R)-4-Phosphopantoate. ATP + (R)-Pantoate <=> ADP + (R)-4-Phosphopantoate (R09378, EC 2.7.1.169). Catalysed by pantoate kinase: MA03_04495.
  Pantetheine 4'-phosphate => Dephospho-CoA. ATP + Pantetheine 4'-phosphate <=> Diphosphate + Dephospho-CoA (R03035, EC 2.7.7.3). Catalysed by pantetheine-phosphate adenylyltransferase: MA03_07505.
  Carbamoyl phosphate => N-Carbamoyl-L-aspartate. Carbamoyl phosphate + L-Aspartate <=> Orthophosphate + N-Carbamoyl-L-aspartate (R01397, EC 2.1.3.2). Catalysed by aspartate carbamoyltransferase catalytic subunit: MA03_03980; aspartate carbamoyltransferase regulatory subunit: MA03_03975.
  N-Carbamoyl-L-aspartate => (S)-Dihydroorotate. (S)-Dihydroorotate + H2O <=> N-Carbamoyl-L-aspartate (R01993, EC 3.5.2.3). Catalysed by dihydroorotase: MA03_04005.
  (S)-Dihydroorotate => Orotate. (S)-Dihydroorotate + NAD+ <=> Orotate + H+ + NADH (R01869, EC 1.3.1.14). Catalysed by dihydroorotate dehydrogenase (NAD+) catalytic subunit: MA03_04010.
  Orotate + 5-Phospho-alpha-D-ribose 1-diphosphate => Orotidine 5'-phosphate. Orotidine 5'-phosphate + Diphosphate <=> Orotate + 5-Phospho-alpha-D-ribose 1-diphosphate (R01870, EC 2.4.2.10). Catalysed by orotate phosphoribosyltransferase: MA03_03985.
  AMP => ADP. ATP + AMP <=> 2 ADP (R00127, EC 2.7.4.3). Catalysed by adenylate kinase: MA03_00550, MA03_01400, MA03_06675; adenylate kinase: MA03_06700.
  Heme => Heme O. Heme + H2O + trans,trans-Farnesyl diphosphate <=> Heme O + Diphosphate (R07411, EC 2.5.1.141). Catalysed by heme o synthase: MA03_03175, MA03_04535.
  NAD+ => NADP+. ATP + NAD+ <=> ADP + NADP+ (R00104, EC 2.7.1.23). Catalysed by NAD+ kinase: MA03_06975.
  6-Hydroxymethyl-7,8-dihydropterin diphosphate => N-[(7,8-Dihydropterin-6-yl)methyl]-4-(beta-D-ribofuranosyl)aniline 5'-phosphate. 6-Hydroxymethyl-7,8-dihydropterin diphosphate + 4-(beta-D-Ribofuranosyl)aniline 5'-phosphate <=> N-[(7,8-Dihydropterin-6-yl)methyl]-4-(beta-D-ribofuranosyl)aniline 5'-phosphate + Diphosphate (R10339, EC 2.5.1.105). Catalysed by 7,8-dihydropterin-6-yl-methyl-4-(beta-D-ribofuranosyl)aminobenzene 5'-phosphate synthase: MA03_01670, MA03_04910.
  L-Methionine => S-Adenosyl-L-methionine. Orthophosphate + Diphosphate + S-Adenosyl-L-methionine <=> ATP + L-Methionine + H2O (R00177, EC 2.5.1.6). Catalysed by S-adenosylmethionine synthetase: MA03_06445.
  Nicotinate => Nicotinate D-ribonucleotide. Nicotinate D-ribonucleotide + Diphosphate + ADP + Orthophosphate <=> Nicotinate + 5-Phospho-alpha-D-ribose 1-diphosphate + ATP + H2O + H+ (R01724, EC 6.3.4.21). Catalysed by nicotinate phosphoribosyltransferase: MA03_04830.

Modules complete in this genome:
  Molybdenum cofactor biosynthesis, GTP => molybdenum cofactor (M00880)
